Metabolic pathways - Oceanobacillus oncorhynchi (part 7 of 7)
KEGG pathway oon01100
Organism: Oceanobacillus oncorhynchi (Prokaryotes > Bacteria > Bacilli > Oceanobacillus)
Derived from the reference map by orthology, which does not show that the pathway is active here.

Further reactions:
- N-Acetyl-D-glucosamine 6-phosphate <=> D-Glucosamine 6-phosphate. N-Acetyl-D-glucosamine 6-phosphate + H2O <=> D-Glucosamine 6-phosphate + Acetate (R02059, EC 3.5.1.25). Catalysed by N-acetylglucosamine-6-phosphate deacetylase: nagA (NP440_19775).
- N-Acetyl-D-glucosamine 6-phosphate <=> N-Acetyl-D-mannosamine 6-phosphate (R02087, EC 5.1.3.9). Catalysed by N-acylglucosamine-6-phosphate 2-epimerase: NP440_18180, NP440_19220.
- N-Acetyl-D-glucosamine 6-phosphate <=> N-Acetylmuramic acid 6-phosphate. (R)-Lactate + N-Acetyl-D-glucosamine 6-phosphate <=> N-Acetylmuramic acid 6-phosphate + H2O (R08555, EC 4.2.1.126). Catalysed by N-acetylmuramic acid 6-phosphate etherase: murQ (NP440_02715), murQ (NP440_10515).
- Lactosylceramide <=> Globotriaosylceramide. H2O + Globotriaosylceramide <=> D-Galactose + Lactosylceramide (R05961, EC 3.2.1.22). Catalysed by alpha-galactosidase: NP440_03340; alpha-galactosidase: NP440_03310.
- CDP-diacylglycerol <=> Phosphatidylglycerophosphate. CDP-diacylglycerol + sn-Glycerol 3-phosphate <=> CMP + Phosphatidylglycerophosphate (R01801, EC 2.7.8.5). Catalysed by CDP-diacylglycerol---glycerol-3-phosphate 3-phosphatidyltransferase: pgsA (NP440_14515).
- Cardiolipin <=> Phosphatidylglycerol. 2 Phosphatidylglycerol <=> Cardiolipin + Glycerol (R07390, EC 2.7.8.-). Catalysed by cardiolipin synthase A/B: cls (NP440_11815), cls (NP440_20565).
- D-Glucose 6-phosphate <=> D-Glucose. ATP + D-Glucose <=> ADP + D-Glucose 6-phosphate (R00299, EC 2.7.1.2). Catalysed by glucokinase: NP440_14010.
- D-Glucose 6-phosphate <=> D-Fructose 6-phosphate (R00771, EC 5.3.1.9). Catalysed by glucose-6-phosphate isomerase: NP440_16695.
- D-Ornithine <=> 5-Amino-2-oxopentanoic acid. D-Ornithine + 2-Oxo acid <=> 5-Amino-2-oxopentanoic acid + D-Amino acid (R02459, EC 2.6.1.21). Catalysed by D-alanine transaminase: dat.
- Glutathione <=> Cys-Gly. Glutathione + H2O <=> Cys-Gly + L-Glutamate (R00494, EC 3.4.19.13). Catalysed by gamma-glutamyltranspeptidase / glutathione hydrolase: NP440_18260.
- Glutathione <=> (5-L-Glutamyl)-L-amino acid. Glutathione + L-Amino acid <=> Cys-Gly + (5-L-Glutamyl)-L-amino acid (R01262, EC 2.3.2.2). Catalysed by gamma-glutamyltranspeptidase / glutathione hydrolase: NP440_18260.
- R-S-Glutathione <=> R-S-Cysteinylglycine. R-S-Glutathione + H2O <=> R-S-Cysteinylglycine + L-Glutamate (R03916, EC 2.3.2.2). Catalysed by gamma-glutamyltranspeptidase / glutathione hydrolase: NP440_18260.
- Glutathione disulfide <=> Glutathione. Hydrogen peroxide + 2 Glutathione <=> Glutathione disulfide + 2 H2O (R00274, EC 1.11.1.9). Catalysed by glutathione peroxidase: NP440_05365.
- L-Fucose <=> L-Fuculose (R03163, EC 5.3.1.25, 5.3.1.3). Catalysed by L-fucose/D-arabinose isomerase: NP440_21590.
- Nitroalkane <=> Nitrite. Ethylnitronate + Oxygen + Reduced FMN <=> Acetaldehyde + Nitrite + FMN + H2O (R00025, EC 1.13.12.16). Catalysed by nitronate monooxygenase: NP440_07090, NP440_18465.
- (R)-Malate <=> Pyruvate. (R)-Malate + NAD+ <=> Pyruvate + CO2 + NADH + H+ (R00215, EC 1.1.1.83). Catalysed by tartrate dehydrogenase/decarboxylase / D-malate dehydrogenase: NP440_02300, NP440_21905.
- 4-Hydroxy-2-oxoglutarate <=> Glyoxylate. 4-Hydroxy-2-oxoglutarate <=> Pyruvate + Glyoxylate (R00470, EC 4.1.3.42). Catalysed by 2-dehydro-3-deoxyphosphogluconate aldolase / (4S)-4-hydroxy-2-oxoglutarate aldolase: NP440_18615.
- L-Asparagine <=> L-Aspartate. L-Asparagine + H2O <=> L-Aspartate + Ammonia (R00485, EC 3.5.1.1). Catalysed by L-asparaginase: NP440_12185.
- L-Asparagine <=> L-Aspartate. ATP + L-Aspartate + L-Glutamine + H2O <=> AMP + Diphosphate + L-Asparagine + L-Glutamate (R00578, EC 6.3.5.4). Catalysed by asparagine synthase (glutamine-hydrolysing): asnB (NP440_18280).
- ITP <=> IMP. ITP + H2O <=> IMP + Diphosphate (R00720, EC 3.6.1.66). Catalysed by XTP/dITP diphosphohydrolase: NP440_12950.
- ITP <=> IDP. ATP + IDP <=> ADP + ITP (R00722, EC 2.7.4.6). Catalysed by nucleoside-diphosphate kinase: ndk.
- Ethanol <=> Acetaldehyde. Ethanol + NAD+ <=> Acetaldehyde + NADH + H+ (R00754, EC 1.1.1.1). Catalysed by alcohol dehydrogenase: NP440_07410; acetaldehyde dehydrogenase / alcohol dehydrogenase: adhE.
- Maltose 6'-phosphate <=> D-Glucose 6-phosphate. H2O + Maltose 6'-phosphate <=> D-Glucose + D-Glucose 6-phosphate (R00838, EC 3.2.1.122). Catalysed by maltose-6'-phosphate glucosidase: NP440_02560, NP440_21965.
- D-Sorbitol <=> D-Fructose. D-Sorbitol + NAD+ <=> D-Fructose + NADH + H+ (R00875, EC 1.1.1.14). Catalysed by L-iditol 2-dehydrogenase: NP440_03275, NP440_03535, NP440_03555, NP440_11680, NP440_18875, NP440_18885.
- D-Ribose <=> D-Ribose 5-phosphate. ATP + D-Ribose <=> ADP + D-Ribose 5-phosphate (R01051, EC 2.7.1.15). Catalysed by ribokinase: NP440_05920, rbsK (NP440_19515), rbsK (NP440_21600).
- ADP-ribose <=> D-Ribose 5-phosphate. ADP-ribose + H2O <=> AMP + D-Ribose 5-phosphate (R01054, EC 3.6.1.13, 3.6.1.-). Catalysed by ADP-ribose diphosphatase: NP440_12395.
- Butanal <=> Butanoyl-CoA. Butanal + CoA + NAD+ <=> Butanoyl-CoA + NADH + H+ (R01172, EC 1.2.1.10). Catalysed by acetaldehyde dehydrogenase / alcohol dehydrogenase: adhE.
- O-Acetyl-L-homoserine <=> L-Homocysteine. O-Acetyl-L-homoserine + Hydrogen sulfide <=> L-Homocysteine + Acetate (R01287, EC 2.5.1.49). Catalysed by O-acetylhomoserine (thiol)-lyase: NP440_20580.
- 2-Oxosuccinamate <=> Oxaloacetate. 2-Oxosuccinamate + H2O <=> Oxaloacetate + Ammonia (R00348, EC 3.5.1.3). Catalysed by omega-amidase: NP440_20830, NP440_21890.
- Acyl-[acyl-carrier protein] <=> trans-2,3-Dehydroacyl-[acyl-carrier protein]. Acyl-[acyl-carrier protein] + NADP+ <=> trans-2,3-Dehydroacyl-[acyl-carrier protein] + NADPH + H+ (R01404, EC 1.3.1.10). Catalysed by enoyl-[acyl-carrier protein] reductase I: fabI.
- 5-Methylcytosine <=> Thymine. 5-Methylcytosine + H2O <=> Thymine + Ammonia (R01411, EC 3.5.4.1). Catalysed by cytosine/creatinine deaminase: NP440_21790.
- Cob(I)alamin <=> Cobamide coenzyme. ATP + Cob(I)alamin <=> Triphosphate + Cobamide coenzyme (R01492, EC 2.5.1.17). Catalysed by cob(I)alamin adenosyltransferase: NP440_08995.
- Butanoylphosphate <=> Butanoic acid. ATP + Butanoic acid <=> ADP + Butanoylphosphate (R01688, EC 2.7.2.7). Catalysed by butyrate kinase: buk (NP440_12470).
- (R)-S-Lactoylglutathione <=> (R)-Lactate. (R)-S-Lactoylglutathione + H2O <=> Glutathione + (R)-Lactate (R01736, EC 3.1.2.6). Catalysed by hydroxyacylglutathione hydrolase: NP440_13995.
- 2-Keto-D-gluconic acid <=> D-Gluconic acid. D-Gluconic acid + FAD <=> 2-Keto-D-gluconic acid + FADH2 (R01741, EC 1.1.99.3). Catalysed by gluconate 2-dehydrogenase alpha chain: NP440_11665; gluconate 2-dehydrogenase gamma chain: NP440_11660.
- O-Acetyl-L-homoserine <=> L-Homoserine. Acetyl-CoA + L-Homoserine <=> CoA + O-Acetyl-L-homoserine (R01776, EC 2.3.1.31). Catalysed by homoserine O-succinyltransferase/O-acetyltransferase: metA.
- O-Acetyl-L-homoserine <=> L-Homocysteine. O-Acetyl-L-homoserine + Thiosulfate + Thioredoxin + H+ <=> L-Homocysteine + Sulfite + Thioredoxin disulfide + Acetate (R02026). Catalysed by cystathionine gamma-synthase: NP440_06630, NP440_13295; O-acetylhomoserine (thiol)-lyase: NP440_20580.
- Imidazole-4-acetaldehyde <=> Imidazole-4-acetate. Imidazole-4-acetaldehyde + NAD+ + H2O <=> Imidazole-4-acetate + NADH + H+ (R04065, EC 1.2.1.3). Catalysed by aldehyde dehydrogenase (NAD+): NP440_01910, NP440_12420.
- D-Mannitol 1-phosphate <=> D-Fructose 6-phosphate. D-Mannitol 1-phosphate + NAD+ <=> D-Fructose 6-phosphate + NADH + H+ (R00758, EC 1.1.1.17). Catalysed by mannitol-1-phosphate 5-dehydrogenase: NP440_18230.
- (S)-Lactaldehyde <=> Methylglyoxal. (S)-Lactaldehyde + NADP+ <=> Methylglyoxal + NADPH + H+ (R02260, EC 1.1.1.283). Catalysed by methylglyoxal/glyoxal reductase: NP440_18450.
- (S)-Lactaldehyde <=> Methylglyoxal. (S)-Lactaldehyde + NAD+ <=> Methylglyoxal + NADH + H+ (R10715, EC 1.1.1.6). Catalysed by glycerol dehydrogenase: NP440_08115.
- Nicotinamide-beta-riboside <=> Nicotinamide. Nicotinamide-beta-riboside + Orthophosphate <=> Nicotinamide + alpha-D-Ribose 1-phosphate (R02294, EC 2.4.2.1). Catalysed by purine-nucleoside phosphorylase: NP440_18515; purine-nucleoside phosphorylase: deoD.
- Nicotinamide D-ribonucleotide <=> NAD+. ATP + Nicotinamide D-ribonucleotide <=> Diphosphate + NAD+ (R00137, EC 2.7.7.18). Catalysed by nicotinate-nucleotide adenylyltransferase: NP440_14385.
- L-Rhamnulose 1-phosphate <=> Glycerone phosphate. L-Rhamnulose 1-phosphate <=> Glycerone phosphate + (S)-Lactaldehyde (R02263, EC 4.1.2.19). Catalysed by rhamnulose-1-phosphate aldolase: rhaD.
- Deoxycytidine <=> Deoxyuridine. Deoxycytidine + H2O <=> Deoxyuridine + Ammonia (R02485, EC 3.5.4.5). Catalysed by cytidine deaminase: NP440_06540, NP440_11920.
- Deoxyuridine <=> dUMP. ATP + Deoxyuridine <=> ADP + dUMP (R02099, EC 2.7.1.21). Catalysed by thymidine kinase: NP440_20280.
- Deoxyuridine <=> Uracil. Deoxyuridine + Orthophosphate <=> Uracil + 2-Deoxy-D-ribose 1-phosphate (R02484, EC 2.4.2.2, 2.4.2.1). Catalysed by pyrimidine-nucleoside phosphorylase: NP440_12360; purine-nucleoside phosphorylase: NP440_18515; purine-nucleoside phosphorylase: deoD.
- (R)-S-Lactoylglutathione <=> Methylglyoxal. (R)-S-Lactoylglutathione <=> Glutathione + Methylglyoxal (R02530, EC 4.4.1.5). Catalysed by lactoylglutathione lyase: NP440_07055.
- Mannitol <=> D-Mannitol 1-phosphate. Protein N(pi)-phospho-L-histidine + Mannitol <=> Protein histidine + D-Mannitol 1-phosphate (R02704, EC 2.7.1.197). Catalysed by mannitol PTS system EIIA component: NP440_18235; mannitol PTS system EIICBA or EIICB component: NP440_18165, NP440_18245.
- beta-D-Fructose 6-phosphate <=> alpha-D-Glucose 6-phosphate. alpha-D-Glucose 6-phosphate <=> beta-D-Fructose 6-phosphate (R02740, EC 5.3.1.9). Catalysed by glucose-6-phosphate isomerase: NP440_16695.
- 2-Deoxy-D-ribose 1-phosphate <=> 2-Deoxy-D-ribose 5-phosphate (R02749, EC 5.4.2.7). Catalysed by phosphopentomutase: deoB.
- 2-Deoxy-D-ribose 5-phosphate <=> D-Glyceraldehyde 3-phosphate. 2-Deoxy-D-ribose 5-phosphate <=> D-Glyceraldehyde 3-phosphate + Acetaldehyde (R01066, EC 4.1.2.4). Catalysed by deoxyribose-phosphate aldolase: deoC (NP440_14260).
- 2-Deoxy-D-ribose 5-phosphate <=> Deoxyribose. 2-Deoxy-D-ribose 5-phosphate + ADP <=> Deoxyribose + ATP (R02750, EC 2.7.1.15). Catalysed by ribokinase: NP440_05920, rbsK.
- 3-Oxoacyl-[acyl-carrier protein] <=> (3R)-3-Hydroxyacyl-[acyl-carrier protein]. (3R)-3-Hydroxyacyl-[acyl-carrier protein] + NADP+ <=> 3-Oxoacyl-[acyl-carrier protein] + NADPH + H+ (R02767, EC 1.1.1.100). Catalysed by 3-oxoacyl-[acyl-carrier protein] reductase: NP440_04840, NP440_14535, fabG, NP440_18090, NP440_18130, NP440_18935.
- (3R)-3-Hydroxyacyl-[acyl-carrier protein] <=> trans-2,3-Dehydroacyl-[acyl-carrier protein]. (3R)-3-Hydroxyacyl-[acyl-carrier protein] <=> trans-2,3-Dehydroacyl-[acyl-carrier protein] + H2O (R10208, EC 4.2.1.59). Catalysed by 3-hydroxyacyl-[acyl-carrier-protein] dehydratase: fabZ.
- UDP-N-acetylmuramoyl-L-alanine <=> UDP-N-acetylmuramoyl-L-alanyl-D-glutamate. ATP + UDP-N-acetylmuramoyl-L-alanine + D-Glutamate <=> ADP + Orthophosphate + UDP-N-acetylmuramoyl-L-alanyl-D-glutamate (R02783, EC 6.3.2.9). Catalysed by UDP-N-acetylmuramoylalanine--D-glutamate ligase: murD (NP440_15285).
- UDP-N-acetylmuramoyl-L-alanyl-gamma-D-glutamyl-L-lysine <=> UDPMurNAc(oyl-L-Ala-D-gamma-Glu-L-Lys-D-Ala-D-Ala). ATP + UDP-N-acetylmuramoyl-L-alanyl-gamma-D-glutamyl-L-lysine + D-Alanyl-D-alanine <=> ADP + Orthophosphate + UDPMurNAc(oyl-L-Ala-D-gamma-Glu-L-Lys-D-Ala-D-Ala) (R04573, EC 6.3.2.10). Catalysed by UDP-N-acetylmuramoyl-tripeptide--D-alanyl-D-alanine ligase: NP440_15295.
- UDPMurNAc(oyl-L-Ala-D-gamma-Glu-L-Lys-D-Ala-D-Ala) <=> MurAc(oyl-L-Ala-D-gamma-Glu-L-Lys-D-Ala-D-Ala)-diphospho-undecaprenol. UDPMurNAc(oyl-L-Ala-D-gamma-Glu-L-Lys-D-Ala-D-Ala) + di-trans,poly-cis-Undecaprenyl phosphate <=> UMP + MurAc(oyl-L-Ala-D-gamma-Glu-L-Lys-D-Ala-D-Ala)-diphospho-undecaprenol (R05629, EC 2.7.8.13). Catalysed by phospho-N-acetylmuramoyl-pentapeptide-transferase: mraY.
- MurAc(oyl-L-Ala-D-gamma-Glu-L-Lys-D-Ala-D-Ala)-diphospho-undecaprenol <=> Undecaprenyl-diphospho-N-acetylmuramoyl-(N-acetylglucosamine)-L-alanyl-gamma-D-glutamyl-L-lysyl-D-alanyl-D-alanine. MurAc(oyl-L-Ala-D-gamma-Glu-L-Lys-D-Ala-D-Ala)-diphospho-undecaprenol + UDP-N-acetyl-alpha-D-glucosamine <=> Undecaprenyl-diphospho-N-acetylmuramoyl-(N-acetylglucosamine)-L-alanyl-gamma-D-glutamyl-L-lysyl-D-alanyl-D-alanine + UDP (R05662, EC 2.4.1.227). Catalysed by UDP-N-acetylglucosamine--N-acetylmuramyl-(pentapeptide) pyrophosphoryl-undecaprenol N-acetylglucosamine transferase: NP440_10785.
- XTP <=> Xanthosine 5'-phosphate. XTP + H2O <=> Xanthosine 5'-phosphate + Diphosphate (R02720, EC 3.6.1.66). Catalysed by XTP/dITP diphosphohydrolase: NP440_12950.
- Pantetheine <=> Pantetheine 4'-phosphate. ATP + Pantetheine <=> ADP + Pantetheine 4'-phosphate (R02971, EC 2.7.1.33). Catalysed by type III pantothenate kinase: NP440_00405.
- 3-Mercaptolactate <=> Mercaptopyruvate. 3-Mercaptolactate + NAD+ <=> Mercaptopyruvate + NADH + H+ (R03104, EC 1.1.1.27). Catalysed by L-lactate dehydrogenase: NP440_21475.
- UDP-N-acetylmuramoyl-L-alanine <=> UDP-N-acetylmuramate. ATP + UDP-N-acetylmuramate + L-Alanine <=> ADP + Orthophosphate + UDP-N-acetylmuramoyl-L-alanine (R03193, EC 6.3.2.8). Catalysed by UDP-N-acetylmuramate--alanine ligase: murC (NP440_16230).
- O-Acetyl-L-homoserine <=> L-Cystathionine. O-Acetyl-L-homoserine + L-Cysteine <=> L-Cystathionine + Acetate (R03217, EC 2.5.1.48). Catalysed by cystathionine gamma-synthase: NP440_06630, NP440_13295.
- 4-Trimethylammoniobutanal <=> 4-Trimethylammoniobutanoate. 4-Trimethylammoniobutanal + NAD+ + H2O <=> 4-Trimethylammoniobutanoate + NADH + H+ (R03283, EC 1.2.1.3). Catalysed by aldehyde dehydrogenase (NAD+): NP440_01910, NP440_12420.
- 3-Hydroxyphenylacetate <=> 3,4-Dihydroxyphenylacetate. 3-Hydroxyphenylacetate + Oxygen + NADH + H+ <=> 3,4-Dihydroxyphenylacetate + NAD+ + H2O (R03299, EC 1.14.14.9). Catalysed by FAD reductase [NAD(P)H]: NP440_15125.
- 2-Carboxy-2,5-dihydro-5-oxofuran-2-acetate <=> 2-Oxo-2,3-dihydrofuran-5-acetate. 2-Carboxy-2,5-dihydro-5-oxofuran-2-acetate <=> 2-Oxo-2,3-dihydrofuran-5-acetate + CO2 (R03470, EC 4.1.1.44). Catalysed by 4-carboxymuconolactone decarboxylase: NP440_01125.
- 2',3'-Cyclic AMP <=> 3'-AMP. 2',3'-Cyclic AMP + H2O <=> 3'-AMP (R03537, EC 3.1.4.16). Catalysed by 2',3'-cyclic-nucleotide 2'-phosphodiesterase: NP440_14495.
- 2',3'-Cyclic UMP <=> 3'-UMP. 2',3'-Cyclic UMP + H2O <=> 3'-UMP (R03538, EC 3.1.4.16). Catalysed by 2',3'-cyclic-nucleotide 2'-phosphodiesterase: NP440_14495.
- Carbamate <=> Carbamoyl phosphate. ATP + Carbamate <=> ADP + Carbamoyl phosphate (R01395, EC 6.3.5.5). Catalysed by carbamoyl-phosphate synthase large subunit: carB; carbamoyl-phosphate synthase small subunit: NP440_15170.
- D-Allose 6-phosphate <=> D-Allulose 6-phosphate (R09030, EC 5.3.1.6). Catalysed by ribose 5-phosphate isomerase B: NP440_01425.
- D-Allulose 6-phosphate <=> D-Fructose 6-phosphate (R09031, EC 5.1.3.-). Catalysed by D-allulose-6-phosphate 3-epimerase: alsE (NP440_03465).
- L-Selenocysteine <=> L-Alanine + Hydrogen selenide. L-Selenocysteine + Reduced acceptor <=> Hydrogen selenide + L-Alanine + Acceptor (R03599, EC 4.4.1.16). Catalysed by cysteine desulfurase / selenocysteine lyase: NP440_17085.
- Hydrogen selenide <=> Selenophosphoric acid. ATP + Hydrogen selenide + H2O <=> AMP + Selenophosphoric acid + Orthophosphate (R03595, EC 2.7.9.3). Catalysed by selenide, water dikinase: selD (NP440_05100).
- Selenophosphoric acid <=> L-Selenocysteinyl-tRNA(Sec). L-Seryl-tRNA(Sec) + Selenophosphoric acid <=> L-Selenocysteinyl-tRNA(Sec) + Orthophosphate (R08219, EC 2.9.1.1). Catalysed by L-seryl-tRNA(Ser) seleniumtransferase: NP440_21825.
- Phylloquinone <=> Phylloquinol. Phylloquinone + NADH + H+ <=> Phylloquinol + NAD+ (R03816, EC 1.6.5.2). Catalysed by NAD(P)H dehydrogenase (quinone): NP440_18895; NAD(P)H dehydrogenase (quinone): wrbA.
- Glutaminyl-tRNA <=> L-Glutamyl-tRNA(Gln). Glutaminyl-tRNA + L-Glutamate + Orthophosphate + ADP <=> L-Glutamyl-tRNA(Gln) + L-Glutamine + ATP + H2O (R03905, EC 6.3.5.7). Catalysed by aspartyl-tRNA(Asn)/glutamyl-tRNA(Gln) amidotransferase subunit A: gatA (NP440_08190); aspartyl-tRNA(Asn)/glutamyl-tRNA(Gln) amidotransferase subunit B: gatB (NP440_08195); aspartyl-tRNA(Asn)/glutamyl-tRNA(Gln) amidotransferase subunit C: gatC (NP440_08185).
- L-Glutamyl-tRNA(Gln) <=> L-Glutamate. ATP + L-Glutamate + tRNA(Gln) <=> AMP + Diphosphate + L-Glutamyl-tRNA(Gln) (R03651, EC 6.1.1.24). Catalysed by nondiscriminating glutamyl-tRNA synthetase: gltX.
- 2',3'-Cyclic CMP <=> 3'-CMP. 2',3'-Cyclic CMP + H2O <=> 3'-CMP (R03929, EC 3.1.4.16). Catalysed by 2',3'-cyclic-nucleotide 2'-phosphodiesterase: NP440_14495.
- 2-Aminoethylphosphonate <=> Phosphonoacetaldehyde. 2-Aminoethylphosphonate + Pyruvate <=> Phosphonoacetaldehyde + L-Alanine (R04152, EC 2.6.1.37). Catalysed by 2-aminoethylphosphonate-pyruvate transaminase: phnW (NP440_21925).
- alpha-D-Galactosyl-(1->4)-beta-D-galactosyl-(1->4)-beta-D-glucosyl-(1<->1)-ceramide <=> Lactosylceramide. alpha-D-Galactosyl-(1->4)-beta-D-galactosyl-(1->4)-beta-D-glucosyl-(1<->1)-ceramide + H2O <=> D-Galactose + Lactosylceramide (R03618, EC 3.2.1.22). Catalysed by alpha-galactosidase: NP440_03340; alpha-galactosidase: NP440_03310.
- 2-Methylbut-2-enoyl-CoA <=> (S)-2-Methylbutanoyl-CoA. (S)-2-Methylbutanoyl-CoA + Acceptor <=> 2-Methylbut-2-enoyl-CoA + Reduced acceptor (R03172, EC 1.3.8.1). Catalysed by butyryl-CoA dehydrogenase: NP440_20335.
- 5-Hydroxyindoleacetaldehyde <=> 5-Hydroxyindoleacetate. 5-Hydroxyindoleacetaldehyde + NAD+ + H2O <=> 5-Hydroxyindoleacetate + H+ + NADH (R04903, EC 1.2.1.3). Catalysed by aldehyde dehydrogenase (NAD+): NP440_01910, NP440_12420.
- L-Selenocysteine <=> L-Selenocystathionine. O-Phosphorylhomoserine + L-Selenocysteine <=> L-Selenocystathionine + Orthophosphate (R04944, EC 2.5.1.48). Catalysed by cystathionine gamma-synthase: NP440_06630, NP440_13295.
- L-Selenocystathionine <=> Selenohomocysteine. L-Selenocystathionine + H2O <=> Selenohomocysteine + Ammonia + Pyruvate (R04941, EC 4.4.1.13). Catalysed by cysteine-S-conjugate beta-lyase: NP440_16700.
- L-Selenomethionine <=> Methaneselenol. L-Selenomethionine + H2O <=> Methaneselenol + Ammonia + 2-Oxobutanoate (R04770, EC 4.4.1.11). Catalysed by methionine-gamma-lyase: megL.
- L-Selenomethionine <=> Selenomethionyl-tRNA(Met). ATP + L-Selenomethionine + tRNA(Met) <=> AMP + Diphosphate + Selenomethionyl-tRNA(Met) (R04773, EC 6.1.1.10). Catalysed by methionyl-tRNA synthetase: metG (NP440_00250).
- L-Selenocysteine <=> L-Selenocystathionine. O-Succinyl-L-homoserine + L-Selenocysteine <=> L-Selenocystathionine + Succinate (R04946, EC 2.5.1.48). Catalysed by cystathionine gamma-synthase: NP440_06630, NP440_13295.
- 2',3'-Cyclic GMP <=> Guanosine 3'-phosphate. 2',3'-Cyclic GMP + H2O <=> Guanosine 3'-phosphate (R05135, EC 3.1.4.16). Catalysed by 2',3'-cyclic-nucleotide 2'-phosphodiesterase: NP440_14495.
- trans-3-Chloroacrylic acid <=> trans-3-Chloroallyl aldehyde. trans-3-Chloroallyl aldehyde + H2O <=> trans-3-Chloroacrylic acid + 2 H+ (R05237, EC 1.2.1.3). Catalysed by aldehyde dehydrogenase (NAD+): NP440_01910, NP440_12420.
- trans-3-Chloroallyl aldehyde <=> trans-3-Chloro-2-propene-1-ol. trans-3-Chloro-2-propene-1-ol + NAD+ <=> trans-3-Chloroallyl aldehyde + NADH + H+ (R05233, EC 1.1.1.1). Catalysed by alcohol dehydrogenase: NP440_07410; acetaldehyde dehydrogenase / alcohol dehydrogenase: adhE.
- cis-3-Chloroacrylic acid <=> cis-3-Chloroallyl aldehyde. cis-3-Chloroallyl aldehyde + H2O <=> cis-3-Chloroacrylic acid + 2 H+ (R05238, EC 1.2.1.3). Catalysed by aldehyde dehydrogenase (NAD+): NP440_01910, NP440_12420.
- cis-3-Chloroallyl aldehyde <=> cis-3-Chloro-2-propene-1-ol. cis-3-Chloro-2-propene-1-ol + NAD+ <=> cis-3-Chloroallyl aldehyde + NADH + H+ (R05234, EC 1.1.1.1). Catalysed by alcohol dehydrogenase: NP440_07410; acetaldehyde dehydrogenase / alcohol dehydrogenase: adhE.
- Chloroacetic acid <=> Chloroacetaldehyde. Chloroacetaldehyde + NAD+ + H2O <=> Chloroacetic acid + NADH + H+ (R05286, EC 1.2.1.3). Catalysed by aldehyde dehydrogenase (NAD+): NP440_01910, NP440_12420.
- Chloroacetic acid <=> Glycolate. Chloroacetic acid + H2O <=> Glycolate + Hydrochloric acid (R05287, EC 3.8.1.2). Catalysed by 2-haloacid dehalogenase: NP440_02245.
- 4-Chlorocatechol <=> 5-Chloro-2-hydroxymuconic semialdehyde. 4-Chlorocatechol + Oxygen <=> 5-Chloro-2-hydroxymuconic semialdehyde (R05406, EC 1.13.11.2). Catalysed by catechol 2,3-dioxygenase: NP440_04500.
- D-Galactarate <=> 5-Dehydro-4-deoxy-D-glucarate. D-Galactarate <=> 5-Dehydro-4-deoxy-D-glucarate + H2O (R05608, EC 4.2.1.42). Catalysed by galactarate dehydratase: garD (NP440_19335).
- D-Sorbitol <=> Sorbitol 6-phosphate. Protein N(pi)-phospho-L-histidine + D-Sorbitol <=> Protein histidine + Sorbitol 6-phosphate (R05820, EC 2.7.1.198). Catalysed by glucitol/sorbitol PTS system EIIB component: NP440_10295; glucitol/sorbitol PTS system EIIC component: NP440_10290.
- Sorbitol 6-phosphate <=> D-Fructose 6-phosphate. Sorbitol 6-phosphate + NAD+ <=> D-Fructose 6-phosphate + NADH + H+ (R07133, EC 1.1.1.140). Catalysed by sorbitol-6-phosphate 2-dehydrogenase: NP440_16460.
- (R,R)-Tartaric acid <=> 2-Hydroxy-3-oxosuccinate. (R,R)-Tartaric acid + NAD+ <=> 2-Hydroxy-3-oxosuccinate + NADH + H+ (R06180, EC 1.1.1.93). Catalysed by tartrate dehydrogenase/decarboxylase / D-malate dehydrogenase: NP440_02300, NP440_21905.
- (R)-Lipoate <=> Lipoyl-AMP. ATP + (R)-Lipoate <=> Diphosphate + Lipoyl-AMP (R07770, EC 6.3.1.20). Catalysed by lipoate---protein ligase: NP440_13490.
- FADH2 <=> FAD. FAD + NADPH + H+ <=> FADH2 + NADP+ (R09520, EC 1.5.1.45). Catalysed by FAD reductase [NAD(P)H]: NP440_15125.
- FADH2 <=> FAD. FADH2 + NAD+ <=> FAD + NADH + H+ (R09748, EC 1.5.1.45). Catalysed by FAD reductase [NAD(P)H]: NP440_15125.
- 1D-chiro-Inositol <=> 1-Keto-D-chiro-inositol. 1D-chiro-Inositol + NAD+ <=> 1-Keto-D-chiro-inositol + NADH + H+ (R09951, EC 1.1.1.369). Catalysed by myo-inositol 2-dehydrogenase / D-chiro-inositol 1-dehydrogenase: iolG, NP440_03725, NP440_03780, NP440_03815.
- scyllo-Inositol <=> 2,4,6/3,5-Pentahydroxycyclohexanone. scyllo-Inositol + NAD+ <=> 2,4,6/3,5-Pentahydroxycyclohexanone + NADH + H+ (R09953, EC 1.1.1.370). Catalysed by scyllo-inositol 2-dehydrogenase (NAD+): NP440_03655.
- scyllo-Inositol <=> 2,4,6/3,5-Pentahydroxycyclohexanone. scyllo-Inositol + NADP+ <=> 2,4,6/3,5-Pentahydroxycyclohexanone + NADPH + H+ (R09954, EC 1.1.1.-). Catalysed by scyllo-inositol 2-dehydrogenase (NADP+): NP440_18580.
- Propane-1,2-diol <=> Hydroxyacetone. Propane-1,2-diol + NAD+ <=> Hydroxyacetone + NADH + H+ (R10717, EC 1.1.1.6). Catalysed by glycerol dehydrogenase: NP440_08115.
- (S)-2-Aminobutanoate <=> 2-Oxobutanoate. (S)-2-Aminobutanoate + 2-Oxoglutarate <=> 2-Oxobutanoate + L-Glutamate (R10991, EC 2.6.1.42). Catalysed by branched-chain amino acid aminotransferase: NP440_18375.
- (R)-Lipoate <=> Enzyme N6-(lipoyl)lysine. ATP + (R)-Lipoate + [Lipoyl-carrier protein]-L-lysine <=> Protein N6-(lipoyl)lysine + AMP + Diphosphate (R11143, EC 6.3.1.20). Catalysed by lipoate---protein ligase: NP440_13490.
- Acyl-[acyl-carrier protein] <=> Acyl phosphate. Acyl-[acyl-carrier protein] + Orthophosphate <=> Acyl phosphate + Acyl-carrier protein (R12240, EC 2.3.1.274). Catalysed by phosphate acyltransferase: plsX (NP440_15005).
- (R)-Lipoate <=> Lipoylprotein. ATP + (R)-Lipoate + Glycine cleavage system H <=> Lipoylprotein + AMP + Diphosphate (R12433, EC 6.3.1.20). Catalysed by lipoate---protein ligase: NP440_13490.
- Dihydrolipoate <=> Dihydrolipoyl-AMP. ATP + Dihydrolipoate <=> Dihydrolipoyl-AMP + Diphosphate (R12434). Catalysed by lipoate---protein ligase: NP440_13490.
- Acyl-[acyl-carrier protein] + Malonyl-[acyl-carrier protein] <=> 3-Oxoacyl-[acyl-carrier protein] + CO2 + Acyl-carrier protein (R02768, EC 2.3.1.179). Catalysed by 3-oxoacyl-[acyl-carrier-protein] synthase II: NP440_02925, fabF.

Other genes on the map:
- NP440_18950: nuclear transport factor 2 family protein [K01822; EC 5.3.3.1]
- atpB (NP440_20185): F0F1 ATP synthase subunit A [K02108]
- NP440_20175: F0F1 ATP synthase subunit B [K02109]
- atpE (NP440_20180): F0F1 ATP synthase subunit C [K02110]
- atpA (NP440_20165): F0F1 ATP synthase subunit alpha [K02111; EC 7.1.2.2, 7.2.2.1]
- atpD (NP440_20155): F0F1 ATP synthase subunit beta [K02112; EC 7.1.2.2, 7.2.2.1]
- NP440_20170: F0F1 ATP synthase subunit delta [K02113]
- NP440_20150: F0F1 ATP synthase subunit epsilon [K02114]
- atpG (NP440_20160): ATP synthase F1 subunit gamma [K02115]
- NP440_11895: b(o/a)3-type cytochrome-c oxidase subunit 1 [K02274; EC 7.1.1.9]
- ctaD (NP440_15440): cytochrome c oxidase subunit I [K02274; EC 7.1.1.9]
- coxB (NP440_15445): cytochrome c oxidase subunit II [K02275; EC 7.1.1.9]
- NP440_15435: cytochrome (ubi)quinol oxidase subunit III [K02276; EC 7.1.1.9]
- ctaF (NP440_15430): cytochrome c oxidase subunit IVB [K02277; EC 7.1.1.9]
- nagB (NP440_05630): glucosamine-6-phosphate deaminase [K02564; EC 3.5.99.6]
- NP440_07310: FAD-dependent oxidoreductase [K03885; EC 1.6.5.9]
- NP440_13285: NAD(P)/FAD-dependent oxidoreductase [K03885; EC 1.6.5.9]
- NP440_16735: FAD-dependent oxidoreductase [K03885; EC 1.6.5.9]
- NP440_20850: FAD-dependent oxidoreductase [K03885; EC 1.6.5.9]
- NP440_12030: ubiquinol-cytochrome c reductase iron-sulfur subunit [K03886; EC 7.1.1.8]
- NP440_12025: cytochrome b6 [K03887; EC 7.1.1.8]
- NP440_12020: c-type cytochrome [K03888; EC 7.1.1.8]
- NP440_11940: PBP1A family penicillin-binding protein [K05366; EC 2.4.99.28, 3.4.16.4]
- NP440_00050: D-alanyl-D-alanine carboxypeptidase [K07258; EC 3.4.16.4]
- NP440_12285: D-alanyl-D-alanine carboxypeptidase [K07258; EC 3.4.16.4]
- NP440_12350: D-alanyl-D-alanine carboxypeptidase [K07258; EC 3.4.16.4]
- dacB (NP440_13305): D-alanyl-D-alanine carboxypeptidase/D-alanyl-D-alanine-endopeptidase [K07259; EC 3.4.16.4, 3.4.21.-]
- NP440_15305: stage V sporulation protein D [K08384]
- NP440_15310: penicillin-binding protein [K08724]
- NP440_04305: pyridoxal phosphate-dependent aminotransferase [K08969; EC 2.6.1.117]
- NP440_13530: PBP1A family penicillin-binding protein [K12555; EC 2.4.99.28, 3.4.16.4]
- NP440_20710: DoxX family protein [K16937; EC 1.8.5.2]
- NP440_20375: PBP1A family penicillin-binding protein [K21464; EC 2.4.99.28, 3.4.16.4]
- NP440_07470: penicillin-binding protein 2 [K21465]
- NP440_14055: penicillin-binding protein 2 [K21465]
- NP440_17645: sulfoquinovose isomerase [K28652; EC 5.3.1.31]

Modules complete in this genome:
- Valine/isoleucine biosynthesis, pyruvate => valine / 2-oxobutanoate => isoleucine (M00019)
- Cysteine biosynthesis, serine => cysteine (M00021)
- Shikimate pathway, phosphoenolpyruvate + erythrose-4P => chorismate (M00022)
- Tryptophan biosynthesis, chorismate => tryptophan (M00023)
- Riboflavin biosynthesis, plants and bacteria, GTP => riboflavin/FMN/FAD (M00125)
- C10-C20 isoprenoid biosynthesis, bacteria (M00364)
- Histidine biosynthesis, PRPP => histidine (M00026)
- Ornithine biosynthesis, glutamate => ornithine (M00028)
- De novo purine biosynthesis, PRPP + glutamine => IMP (M00048)
- Adenine ribonucleotide biosynthesis, IMP => ADP,ATP (M00049)
- Guanine ribonucleotide biosynthesis, IMP => GDP,GTP (M00050)
- Pyrimidine ribonucleotide biosynthesis, UMP => UDP/UTP,CDP/CTP (M00052)
- Ectoine biosynthesis, aspartate => ectoine (M00033)
- Deoxyribonucleotide biosynthesis, ADP/GDP/CDP/UDP => dATP/dGTP/dCTP/dUTP (M00053)
- beta-Oxidation, acyl-CoA synthesis (M00086)
- Formaldehyde assimilation, ribulose monophosphate pathway (M00345)
- Citrate cycle, first carbon oxidation, oxaloacetate => 2-oxoglutarate (M00010)
- Citrate cycle, second carbon oxidation, 2-oxoglutarate => oxaloacetate (M00011)
- Glycolysis, core module involving three-carbon compounds (M00002)
- Gluconeogenesis, oxaloacetate => fructose-6P (M00003)
- Pentose phosphate pathway (Pentose phosphate cycle) (M00004)
- PRPP biosynthesis, ribose-5P => PRPP (M00005)
- Pentose phosphate pathway, oxidative phase, glucose-6P => ribulose-5P (M00006)
- Glycolysis (Embden-Meyerhof pathway), glucose => pyruvate (M00001)
- Pantothenate biosynthesis, valine/L-aspartate => pantothenate (M00119)
- Lysine biosynthesis, acetyl-DAP pathway, aspartate => lysine (M00525)
- Pentose phosphate pathway, non-oxidative phase, fructose-6P => ribose-5P (M00007)
- Citrate cycle (TCA cycle, Krebs cycle) (M00009)
- Proline biosynthesis, glutamate => proline (M00015)
- Threonine biosynthesis, aspartate => homoserine => threonine (M00018)
- Coenzyme A biosynthesis, pantothenate => CoA (M00120)
- Assimilatory sulfate reduction, sulfate => H2S (M00176)
- Cytochrome bc1 complex respiratory unit (M00151)
- Cytochrome c oxidase, prokaryotes (M00155)
- UDP-Glc biosynthesis, Glc => UDP-Glc (M00549)
- Betaine biosynthesis, choline => betaine (M00555)
- Glycine cleavage system (M00621)
- Cytochrome aa3-600 menaquinol oxidase (M00416)
- UDP-Gal biosynthesis, Gal => UDP-Gal (M00554)
- Isoleucine biosynthesis, threonine => 2-oxobutanoate => isoleucine (M00570)
- F-type ATPase, prokaryotes and chloroplasts (M00157)
- Phosphate acetyltransferase-acetate kinase pathway, acetyl-CoA => acetate (M00579)
- Pentose phosphate pathway, archaea, fructose-6P => ribose-5P (M00580)
- Leucine biosynthesis, 2-oxoisovalerate => 2-oxoisocaproate (M00432)
- Fatty acid biosynthesis, initiation (M00082)
- Fatty acid biosynthesis, elongation (M00083)
- Pyruvate oxidation, pyruvate => acetyl-CoA (M00307)
- beta-Oxidation (M00087)
- Arginine biosynthesis, ornithine => arginine (M00844)
- Siroheme biosynthesis, glutamyl-tRNA => siroheme (M00846)
- Glycogen biosynthesis, glucose-1P => glycogen/starch (M00854)
- Lipoic acid biosynthesis, animals and bacteria, octanoyl-ACP => dihydrolipoyl-H => dihydrolipoyl-E2 (M00883)
- Molybdenum cofactor biosynthesis, GTP => molybdenum cofactor (M00880)
- Proline degradation, proline => glutamate (M00970)
- Proline metabolism (M00972)
- Heme biosynthesis, bacteria, glutamyl-tRNA => coproporphyrin III => heme (M00926)
- UDP-GlcNAc biosynthesis, prokaryotes, Fru-6P => UDP-GlcNAc (M00909)
- Pyridoxal phosphate biosynthesis, R5P + glyceraldehyde-3P + glutamine => pyridoxal-P (M00916)
- Thiamine salvage pathway, HMP/HET => TMP (M00899)
- UDP-MurNAc biosynthesis, Fru-6P => UDP-MurNAc (M00995)
- PreQ1 biosynthesis, GTP => 7-Aminomethyl-7-deazaguanine (M00988)
- Methylcitrate cycle (M00982)
